One subsystem of AGORA2 Streptococcus mutans NCTC 11060, a genome-scale metabolic model of Streptococcus mutans NCTC 11060, version 2.01: 5 reactions and 9 genes.

1. Aminobutyraldehyde Dehydrogenase, EC 1.2.1.-, 1.2.1.19, 1.2.1.3
   4-Aminobutanal + H2O + NAD+ => 4-Aminobutanoate + 2 H+ + NADH  (cytosol)
   Genes: D821_RS05255 or WP_002264294.1

2. beta-Alanyl-CoA cmmonia-lyase
   beta-Alanyl-CoA <=> H+ + Ammonium + acryloyl-CoA(4-)  (cytosol)
   Genes: D821_RS08140 or WP_002312362.1

3. beta-Alanyl-N(pai)-methyl-L-histidine hydrolase
   Anserine + H2O <=> 3-Methylhistidine + beta-alanine  (cytosol)
   Genes: D821_RS02585

4. N-(D-1-carboxyethyl)-beta-alanine:NAD+ oxidoreductase(beta-alanine-forming)
   beta-Alanopine + H2O + NAD+ <=> beta-alanine + H+ + NADH + Pyruvate  (cytosol)
   Genes: I6L88_RS04590 [WP_002262814.1] or D821_RS05430

5. N-Acetyl-beta-alanine amidohydrolase
   H2O + N-Acetyl-beta-alanine <=> Acetate + beta-alanine  (cytosol)
   Genes: WP_019805039.1 or D821_RS07655

Subsystem: Beta-alanine metabolism